GCA_000156175.1 (dienerlab/2026_strain_course): palmitate biosynthesis II (type II fatty acid synthase)
Organism: an organism or community that the file does not name
32 reactions and 3 genes.

1. Butyryl-[acyl-carrier protein]:malonyl-CoA C-acyltransferase(decarboxylating, oxoacyl- and enoyl-reducing), EC 2.3.1.85, 2.3.1.86
   H+ + NADH + But-2-enoyl-[acyl-carrier protein] => NAD + Butyryl-ACP  (cytosol)
   Genes: GG692710_1_760
   KEGG R04429; MetaNetX MNXR108883

2. butyryl-[acyl-carrier protein]:malonyl-[acyl-carrier-protein] C-acyltransferase (decarboxylating), EC 2.3.1.85, 2.3.1.86
   H+ + Butyryl-ACP + Malonyl-acyl-carrierprotein- => CO2 + 3-Oxohexanoyl-[acp] + ACP  (cytosol)
   Genes: GG692710_1_760
   KEGG R04952; MetaNetX MNXR109245

3. (3R)-3-Hydroxyhexanoyl-[acyl-carrier-protein]:NADP+ oxidoreductase, EC 2.3.1.85, 2.3.1.86
   NADP + D-3-Hydroxyhexanoyl-[acp] <=> H+ + NADPH + 3-Oxohexanoyl-[acp]  (cytosol)
   Genes: GG692710_1_760
   KEGG R04953; MetaNetX MNXR94952

4. Dodecanoyl-[acyl-carrier protein]:malonyl-CoA C-acyltransferase(decarboxylating, oxoacyl- and enoyl-reducing), EC 2.3.1.85, 2.3.1.86
   H+ + NADH + (2E)-Dodecenoyl-[acp] => NAD + Dodecanoyl-ACP  (cytosol)
   Genes: GG692710_1_760
   KEGG R04724; MetaNetX MNXR109080

5. dodecanoyl-[acyl-carrier-protein]:malonyl-[acyl-carrier-protein] C-acyltransferase (decarboxylating), EC 2.3.1.85, 2.3.1.86
   H+ + Dodecanoyl-ACP + Malonyl-acyl-carrierprotein- => CO2 + 3-oxotetradecanoyl-acp + ACP  (cytosol)
   Genes: GG692710_1_760
   KEGG R04726; MetaNetX MNXR109082

6. (3R)-3-Hydroxytetradecanoyl-[acyl-carrier-protein]:NADP+ oxidoreductase, EC 2.3.1.85, 2.3.1.86
   NADP + HMA <=> H+ + NADPH + 3-oxotetradecanoyl-acp  (cytosol)
   Genes: GG692710_1_760
   KEGG R04566; MetaNetX MNXR94944

7. Dodecanoyl-[acyl-carrier-protein] hydrolase, EC 3.1.2.21
   H2O + Dodecanoyl-ACP => H+ + ACP + ddca  (cytosol)
   Genes: GG692710_1_660 or GG692710_1_693
   KEGG R04014; MetaNetX MNXR108591

8. (3R)-3-Hydroxybutanoyl-[acyl-carrier-protein] hydro-lyase, EC 2.3.1.85, 2.3.1.86
   D-3-Hydroxyhexanoyl-[acp] <=> H2O + (2E)-Hexenoyl-[acp]  (cytosol)
   Genes: GG692710_1_760
   KEGG R04954; MetaNetX MNXR94887

9. Hexanoyl-[acyl-carrier protein]:malonyl-CoA C-acyltransferase(decarboxylating, oxoacyl- and enoyl-reducing), EC 2.3.1.85, 2.3.1.86
   H+ + NADH + (2E)-Hexenoyl-[acp] => NAD + Hexanoyl-ACP  (cytosol)
   Genes: GG692710_1_760
   KEGG R04955; MetaNetX MNXR109246

10. hexanoyl-[acyl-carrier protein]:malonyl-[acyl-carrier-protein] C-acyltransferase (decarboxylating), EC 2.3.1.85, 2.3.1.86
   H+ + Hexanoyl-ACP + Malonyl-acyl-carrierprotein- => CO2 + 3-oxooctanoyl-acp + ACP  (cytosol)
   Genes: GG692710_1_760
   KEGG R04957; MetaNetX MNXR109248

11. (3R)-3-Hydroxyoctanoyl-[acyl-carrier-protein]:NADP+ oxidoreductase, EC 2.3.1.85, 2.3.1.86
   NADP + (R)-3-Hydroxyoctanoyl-[acyl-carrier protein] <=> H+ + NADPH + 3-oxooctanoyl-acp  (cytosol)
   Genes: GG692710_1_760
   KEGG R04536; MetaNetX MNXR94953

12. (3R)-3-Hydroxypalmitoyl-[acyl-carrier-protein] hydro-lyase, EC 2.3.1.85, 2.3.1.86
   R-3-hydroxypalmitoyl-acyl-carrierprotein- <=> H2O + (2E)-Hexadecenoyl-[acp]  (cytosol)
   Genes: GG692710_1_760
   KEGG R04544; MetaNetX MNXR94881

13. Hexadecanoyl-[acyl-carrier protein]:malonyl-CoA C-acyltransferase(decarboxylating, oxoacyl- and enoyl-reducing), EC 2.3.1.85, 2.3.1.86
   H+ + NADH + (2E)-Hexadecenoyl-[acp] => NAD + hexadecanoyl-acp  (cytosol)
   Genes: GG692710_1_760
   KEGG R04969; MetaNetX MNXR109258

14. (3R)-3-Hydroxybutanoyl-[acyl-carrier-protein] hydro-lyase, EC 2.3.1.85, 2.3.1.86
   (R)-3-Hydroxyoctanoyl-[acyl-carrier protein] => H2O + (2E)-Octenoyl-[acp]  (cytosol)
   Genes: GG692710_1_760
   KEGG R04537; MetaNetX MNXR94888

15. Octanoyl-[acyl-carrier protein]:malonyl-CoA C-acyltransferase(decarboxylating, oxoacyl- and enoyl-reducing), EC 2.3.1.85, 2.3.1.86
   H+ + NADH + (2E)-Octenoyl-[acp] => NAD + Octanoyl-ACP  (cytosol)
   Genes: GG692710_1_760
   KEGG R04958; MetaNetX MNXR109249

16. Octanoyl-[acyl-carrier protein]:malonyl-[acyl-carrier-protein] C-acyltransferase (decarboxylating), EC 2.3.1.85, 2.3.1.86
   H+ + Octanoyl-ACP + Malonyl-acyl-carrierprotein- => CO2 + 3-oxodecanoyl-acp + ACP  (cytosol)
   Genes: GG692710_1_760
   KEGG R04960; MetaNetX MNXR109251

17. (3R)-3-Hydroxydecanoyl-[acyl-carrier-protein]:NADP+ oxidoreductase, EC 2.3.1.85, 2.3.1.86
   H+ + NADPH + 3-oxodecanoyl-acp => NADP + (R)-3-Hydroxydecanoyl-[acyl-carrier protein]  (cytosol)
   Genes: GG692710_1_760
   KEGG R04534; MetaNetX MNXR94941

18. (3R)-3-Hydroxybutanoyl-[acyl-carrier-protein] hydro-lyase, EC 2.3.1.85, 2.3.1.86
   (R)-3-Hydroxydecanoyl-[acyl-carrier protein] <=> H2O + (2E)-Decenoyl-[acp]  (cytosol)
   Genes: GG692710_1_760
   KEGG R04535; MetaNetX MNXR94876

19. Decanoyl-[acyl-carrier protein]:malonyl-CoA C-acyltransferase(decarboxylating, oxoacyl- and enoyl-reducing), EC 2.3.1.85, 2.3.1.86
   H+ + NADH + (2E)-Decenoyl-[acp] => NAD + Decanoyl-ACP  (cytosol)
   Genes: GG692710_1_760
   KEGG R04961; MetaNetX MNXR109252

20. Decanoyl-[acyl-carrier protein]:malonyl-[acyl-carrier-protein] C-acyltransferase (decarboxylating), EC 2.3.1.85, 2.3.1.86
   H+ + Decanoyl-ACP + Malonyl-acyl-carrierprotein- => CO2 + 3-oxododecanoyl-acp + ACP  (cytosol)
   Genes: GG692710_1_760
   KEGG R04963; MetaNetX MNXR109254

21. (3R)-3-Hydroxydodecanoyl-[acyl-carrier-protein]:NADP+ oxidoreductase, EC 2.3.1.85, 2.3.1.86
   NADP + D-3-Hydroxydodecanoyl-[acp] <=> H+ + NADPH + 3-oxododecanoyl-acp  (cytosol)
   Genes: GG692710_1_760
   KEGG R04964; MetaNetX MNXR94942

22. fatty-acyl-ACP hydrolase, EC 3.1.2.14
   H2O + Decanoyl-ACP => H+ + ACP + Decanoate  (cytosol)
   KEGG R08158; MetaNetX MNXR111735

23. fatty-acyl-ACP hydrolase, EC 3.1.2.14
   H2O + Octanoyl-ACP => H+ + ACP + octanoate  (cytosol)
   KEGG R08157; MetaNetX MNXR111734

24. (3R)-3-Hydroxypalmitoyl-[acyl-carrier-protein] hydro-lyase, EC 2.3.1.85, 2.3.1.86
   HMA <=> H2O + (2E)-Tetradecenoyl-[acp]  (cytosol)
   Genes: GG692710_1_760
   KEGG R04568; MetaNetX MNXR94879

25. Tetradecanoyl-[acyl-carrier protein]:malonyl-CoA C-acyltransferase(decarboxylating, oxoacyl- and enoyl-reducing), EC 2.3.1.85, 2.3.1.86
   H+ + NADH + (2E)-Tetradecenoyl-[acp] => NAD + Myristoyl-ACP  (cytosol)
   Genes: GG692710_1_760
   KEGG R04966; MetaNetX MNXR109255

26. Tetradecanoyl-[acyl-carrier protein]:malonyl-[acyl-carrier-protein] C-acyltransferase (decarboxylating), EC 2.3.1.85, 2.3.1.86
   H+ + Myristoyl-ACP + Malonyl-acyl-carrierprotein- => CO2 + 3-oxohexadecanoyl-acp + ACP  (cytosol)
   Genes: GG692710_1_760
   KEGG R04968; MetaNetX MNXR109257

27. (3R)-3-Hydroxypalmitoyl-[acyl-carrier-protein]:NADP+ oxidoreductase, EC 2.3.1.85, 2.3.1.86
   NADP + R-3-hydroxypalmitoyl-acyl-carrierprotein- <=> H+ + NADPH + 3-oxohexadecanoyl-acp  (cytosol)
   Genes: GG692710_1_760
   KEGG R04543; MetaNetX MNXR94946

28. fatty-acyl-ACP hydrolase, EC 3.1.2.14
   H2O + Myristoyl-ACP => H+ + ACP + Myristic acid  (cytosol)
   KEGG R08159; MetaNetX MNXR111736

29. (3R)-3-Hydroxybutanoyl-[acyl-carrier protein]:NADP+ oxidoreductase, EC 2.3.1.85, 2.3.1.86
   NADP + (R)-3-Hydroxybutanoyl-[acyl-carrier protein] <=> H+ + NADPH + Acetoacetyl-ACP  (cytosol)
   Genes: GG692710_1_760
   KEGG R04533; MetaNetX MNXR94951

30. Acyl-[acyl-carrier-protein]:malonyl-[acyl-carrier-protein] C-acyltransferase (decarboxylating), EC 2.3.1.85, 2.3.1.86
   H+ + Malonyl-acyl-carrierprotein- + Acetyl-ACP => CO2 + Acetoacetyl-ACP + ACP  (cytosol)
   Genes: GG692710_1_760
   KEGG R04355; MetaNetX MNXR100912

31. fatty-acyl-ACP hydrolase, EC 3.1.2.14
   H2O + Octadecanoyl-ACP => H+ + ACP + ocdca  (cytosol)

32. RXN-9548, EC 3.1.2.14
   H2O + Stearoyl-[acyl-carrier protein] => H+ + ACP + ocdca  (cytosol)